Pentose and glucuronate interconversions in Secundilactobacillus paracollinoides
Subsystem of Lactobacillus paracollinoides strain TMW 1.1994 (Tjmoutinho/Lactobacillus), a genome-scale metabolic model of Secundilactobacillus paracollinoides. It holds 11 reactions and 25 genes.
The model file names no subsystems; reactions are grouped by the subsystem or pathway that their identifiers have in BiGG, VMH, KEGG or MetaCyc, so a group may be only a fragment of its pathway.

reaction | equation | compartment | EC | gene rule | PMID
ATP:D-ribulose 5-phosphotransferase | ATP + D-Ribulose ⇌ ADP + H+ + D-Ribulose5-phosphate | cytosol | 2.7.1.16, 2.7.1.47 | 240427_._20_._peg_._2215 or 240427_._20_._peg_._122 | -
D-xylose aldose-ketose-isomerase | Xylose ⇌ D-Lyxulose | cytosol | 5.3.1.5 | 240427_._20_._peg_._2329 or (240427_._20_._peg_._1286 or 240427_._20_._peg_._1287 or 240427_._20_._peg_._790) | -
ATP:D-xylulose 5-phosphotransferase | ATP + D-Lyxulose ⇌ ADP + H+ + D-Xylulose5-phosphate | cytosol | 2.7.1.17 | 240427_._20_._peg_._2327 or 240427_._20_._peg_._3113 | -
L-ribulose-5-phosphate 4-epimerase | L-ribulose-5-phosphate ⇌ D-Xylulose5-phosphate | cytosol | 5.1.3.4 | 240427_._20_._peg_._2214 | -
UTP:alpha-D-glucose-1-phosphate uridylyltransferase | UTP + Glucose-1-phosphate ⇌ PPi + UDP-glucose | cytosol | 2.7.7.9 | 240427_._20_._peg_._1054 or 240427_._20_._peg_._643 | -
2-Dehydro-3-deoxy-D-gluconate:NAD+ 5-oxidoreductase | NAD + 2-keto-3-deoxygluconate ⇌ NADH + H+ + 2,5-Diketo-3-deoxy-D-gluconate | cytosol | 1.1.1.125, 1.1.1.127 | (240427_._20_._peg_._2427 or 240427_._20_._peg_._3224) or (240427_._20_._peg_._2427 or 240427_._20_._peg_._3224) | -
L-Arabitol:NADP+ 1-oxidoreductase | NADP + L-Lyxitol ⇌ NADPH + H+ + L-Arabinose | cytosol | 1.1.1.21 | 240427_._20_._peg_._1177 or 240427_._20_._peg_._120 or 240427_._20_._peg_._1320 or 240427_._20_._peg_._1321 or 240427_._20_._peg_._2418 or 240427_._20_._peg_._2659 or 240427_._20_._peg_._69 | -
L-Arabinose aldose-ketose-isomerase | L-Arabinose ⇌ L-Ribulose | cytosol | 5.3.1.4 | 240427_._20_._peg_._2213 | -
ATP:L-ribulose 5-phosphotransferase | ATP + L-Ribulose ⇌ ADP + H+ + L-ribulose-5-phosphate | cytosol | 2.7.1.16 | 240427_._20_._peg_._2215 | -
L-ribulose-5-phosphate 3-epimerase | L-ribulose-5-phosphate ⇌ L-Xylulose 5-phosphate | cytosol | 5.-.-.-, 5.1.3.1, 5.1.3.22 | 240427_._20_._peg_._118 or 240427_._20_._peg_._2234 or 240427_._20_._peg_._3442 | -
L-xylulose 1-phosphate glycolaldehyde-lyase (glycerone-phosphate-forming) | L-Xylulose 1-phosphate ⇌ Glycerone-phosphate + Glycolaldehyde | cytosol | 4.1.2.19 | 240427_._20_._peg_._2641 | -

Genes: 240427_._20_._peg_._2327, 240427_._20_._peg_._3113, 240427_._20_._peg_._2214, 240427_._20_._peg_._2215, 240427_._20_._peg_._122, 240427_._20_._peg_._2213, 240427_._20_._peg_._2329, 240427_._20_._peg_._1286, 240427_._20_._peg_._1287, 240427_._20_._peg_._790, 240427_._20_._peg_._1054, 240427_._20_._peg_._643, 240427_._20_._peg_._2427, 240427_._20_._peg_._3224, 240427_._20_._peg_._118, 240427_._20_._peg_._2234, 240427_._20_._peg_._3442, 240427_._20_._peg_._1177, 240427_._20_._peg_._120, 240427_._20_._peg_._1320, 240427_._20_._peg_._1321, 240427_._20_._peg_._2418, 240427_._20_._peg_._2659, 240427_._20_._peg_._69, 240427_._20_._peg_._2641